Pathway: Biosynthesis of cofactors - Shewanella baltica OS678 (part 1 of 2)
KEGG pathway sbt01240
Organism: Shewanella baltica OS678 (Prokaryotes > Bacteria > other Gammaproteobacteria > Shewanella)
Derived from the reference map by orthology, which does not show that the pathway is active here.
Class: Pathway map

## Heme biosynthesis, plants and bacteria, glutamate => heme (module M00121, complete in this genome)
(1) L-Glutamate => L-Glutamyl-tRNA(Glu). tRNA(Glu) + L-Glutamate + ATP <=> L-Glutamyl-tRNA(Glu) + Diphosphate + AMP (R05578, EC 6.1.1.17). Catalysed by glutamyl-tRNA synthetase: Sbal678_2957.
(2) L-Glutamyl-tRNA(Glu) => (S)-4-Amino-5-oxopentanoate. L-Glutamyl-tRNA(Glu) + NADPH + H+ <=> (S)-4-Amino-5-oxopentanoate + tRNA(Glu) + NADP+ (R04109, EC 1.2.1.70). Catalysed by glutamyl-tRNA reductase: Sbal678_3766.
(3) (S)-4-Amino-5-oxopentanoate => 5-Aminolevulinate. 5-Aminolevulinate <=> (S)-4-Amino-5-oxopentanoate (R02272, EC 5.4.3.8). Catalysed by glutamate-1-semialdehyde 2,1-aminomutase: Sbal678_1267.
(4) 5-Aminolevulinate => Porphobilinogen. 2 5-Aminolevulinate <=> Porphobilinogen + 2 H2O (R00036, EC 4.2.1.24). Catalysed by porphobilinogen synthase: Sbal678_0431, Sbal678_1931.
(5) Porphobilinogen => Hydroxymethylbilane. 4 Porphobilinogen + H2O <=> Hydroxymethylbilane + 4 Ammonia (R00084, EC 2.5.1.61). Catalysed by hydroxymethylbilane synthase: Sbal678_4127.
(6) Hydroxymethylbilane => Uroporphyrinogen III. Hydroxymethylbilane <=> Uroporphyrinogen III + H2O (R03165, EC 4.2.1.75). Catalysed by uroporphyrinogen-III synthase: Sbal678_4128.
(7) Uroporphyrinogen III => Coproporphyrinogen III. Uroporphyrinogen III <=> Coproporphyrinogen III + 4 CO2 (R03197, EC 4.1.1.37). Catalysed by uroporphyrinogen decarboxylase: Sbal678_4075.
(8) Coproporphyrinogen III => Protoporphyrinogen IX. Coproporphyrinogen III + Oxygen <=> Protoporphyrinogen IX + 2 CO2 + 2 H2O (R03220, EC 1.3.3.3). Catalysed by coproporphyrinogen III oxidase: Sbal678_0037. Alternatively: Coproporphyrinogen III + 2 S-Adenosyl-L-methionine <=> Protoporphyrinogen IX + 2 CO2 + 2 L-Methionine + 2 5'-Deoxyadenosine (R06895, EC 1.3.98.3). Catalysed by oxygen-independent coproporphyrinogen III oxidase: Sbal678_4522.
(9) Protoporphyrinogen IX => Protoporphyrin. Protoporphyrinogen IX + 3 Quinone <=> Protoporphyrin + 3 Hydroquinone (R09489, EC 1.3.5.3). Catalysed by menaquinone-dependent protoporphyrinogen oxidase: Sbal678_0024, Sbal678_0026, Sbal678_1000.
(10) Protoporphyrin => Heme. Protoporphyrin + Fe2+ <=> Heme + 2 H+ (R00310, EC 4.98.1.1). Catalysed by protoporphyrin/coproporphyrin ferrochelatase: Sbal678_2663, Sbal678_3185.

## Cobalamin biosynthesis, cobyrinate a,c-diamide => cobalamin (module M00122, complete in this genome)
(1) Cob(II)yrinate a,c diamide => Adenosyl cobyrinate a,c diamide. 2 ATP + 2 Cob(II)yrinate a,c diamide + [Reduced NADPH---hemoprotein reductase] <=> 2 Triphosphate + 2 Adenosyl cobyrinate a,c diamide + [Oxidized NADPH---hemoprotein reductase] (R12184, EC 2.5.1.17). Catalysed by cob(I)alamin adenosyltransferase: Sbal678_1041.
(2) Adenosyl cobyrinate a,c diamide => Adenosyl cobyrinate hexaamide. Adenosyl cobyrinate a,c diamide + 4 L-Glutamine + 4 ATP + 4 H2O <=> Adenosyl cobyrinate hexaamide + 4 L-Glutamate + 4 Orthophosphate + 4 ADP (R05225, EC 6.3.5.10). Catalysed by adenosylcobyric acid synthase: Sbal678_1040.
(3) Adenosyl cobyrinate hexaamide => Adenosyl cobinamide. ATP + Adenosyl cobyrinate hexaamide + (R)-1-Aminopropan-2-ol <=> ADP + Orthophosphate + Adenosyl cobinamide (R07302, EC 6.3.1.10). Catalysed by adenosylcobinamide-phosphate synthase: Sbal678_1282.
(4) Adenosyl cobinamide => Adenosyl cobinamide phosphate. Adenosyl cobinamide + ATP <=> Adenosyl cobinamide phosphate + ADP (R05221, EC 2.7.1.156). Catalysed by adenosylcobinamide kinase / adenosylcobinamide-phosphate guanylyltransferase: Sbal678_1039. Alternatively: Adenosyl cobinamide + GTP <=> Adenosyl cobinamide phosphate + GDP (R06558, EC 2.7.1.156). Catalysed by adenosylcobinamide kinase / adenosylcobinamide-phosphate guanylyltransferase: Sbal678_1039.
- Alternative to steps 3-4: Adenosyl cobyrinate hexaamide => Adenosyl cobinamide phosphate. Adenosyl cobyrinate hexaamide + D-1-Aminopropan-2-ol O-phosphate + ATP <=> Adenosyl cobinamide phosphate + ADP + Orthophosphate (R06529, EC 6.3.1.10). Catalysed by adenosylcobinamide-phosphate synthase: Sbal678_1282.
(5) Adenosyl cobinamide phosphate => Adenosine-GDP-cobinamide. Adenosyl cobinamide phosphate + GTP <=> Adenosine-GDP-cobinamide + Diphosphate (R05222, EC 2.7.7.62). Catalysed by adenosylcobinamide kinase / adenosylcobinamide-phosphate guanylyltransferase: Sbal678_1039.
(6) New starting compound: Dimethylbenzimidazole => N1-(5-Phospho-alpha-D-ribosyl)-5,6-dimethylbenzimidazole. Nicotinate D-ribonucleotide + Dimethylbenzimidazole <=> Nicotinate + N1-(5-Phospho-alpha-D-ribosyl)-5,6-dimethylbenzimidazole + H+ (R04148, EC 2.4.2.21). Catalysed by nicotinate-nucleotide--dimethylbenzimidazole phosphoribosyltransferase: Sbal678_1037.
(7) N1-(5-Phospho-alpha-D-ribosyl)-5,6-dimethylbenzimidazole => alpha-Ribazole. N1-(5-Phospho-alpha-D-ribosyl)-5,6-dimethylbenzimidazole + H2O <=> alpha-Ribazole + Orthophosphate (R04594, EC 3.1.3.73). Catalysed by alpha-ribazole phosphatase: Sbal678_1034.
(8) Adenosine-GDP-cobinamide + alpha-Ribazole => Cobamide coenzyme. Cobamide coenzyme + GMP <=> Adenosine-GDP-cobinamide + alpha-Ribazole (R05223, EC 2.7.8.26). Catalysed by adenosylcobinamide-GDP ribazoletransferase: Sbal678_1038.

## Riboflavin biosynthesis, plants and bacteria, GTP => riboflavin/FMN/FAD (module M00125, complete in this genome)
(1) GTP => 2,5-Diamino-6-(5-phospho-D-ribosylamino)pyrimidin-4(3H)-one. GTP + 4 H2O <=> Formate + 2,5-Diamino-6-(5-phospho-D-ribosylamino)pyrimidin-4(3H)-one + 2 Orthophosphate (R00425, EC 3.5.4.25). Catalysed by GTP cyclohydrolase II: Sbal678_1728; 3,4-dihydroxy 2-butanone 4-phosphate synthase / GTP cyclohydrolase II: Sbal678_3308.
(2) 2,5-Diamino-6-(5-phospho-D-ribosylamino)pyrimidin-4(3H)-one => 5-Amino-6-(5'-phosphoribosylamino)uracil. 2,5-Diamino-6-(5-phospho-D-ribosylamino)pyrimidin-4(3H)-one + H2O <=> 5-Amino-6-(5'-phosphoribosylamino)uracil + Ammonia (R03459, EC 3.5.4.26). Catalysed by diaminohydroxyphosphoribosylaminopyrimidine deaminase / 5-amino-6-(5-phosphoribosylamino)uracil reductase: Sbal678_3310.
(3) 5-Amino-6-(5'-phosphoribosylamino)uracil => 5-Amino-6-(5'-phospho-D-ribitylamino)uracil. 5-Amino-6-(5'-phospho-D-ribitylamino)uracil + NADP+ <=> 5-Amino-6-(5'-phosphoribosylamino)uracil + NADPH + H+ (R03458, EC 1.1.1.193). Catalysed by diaminohydroxyphosphoribosylaminopyrimidine deaminase / 5-amino-6-(5-phosphoribosylamino)uracil reductase: Sbal678_3310.
(4) 5-Amino-6-(5'-phospho-D-ribitylamino)uracil => 5-Amino-6-(1-D-ribitylamino)uracil. 5-Amino-6-(5'-phospho-D-ribitylamino)uracil + H2O <=> 5-Amino-6-(1-D-ribitylamino)uracil + Orthophosphate (R07280, EC 3.1.3.104). Catalysed by FMN hydrolase / 5-amino-6-(5-phospho-D-ribitylamino)uracil phosphatase: Sbal678_4119.
(5) New starting compound: D-Ribulose 5-phosphate => L-3,4-Dihydroxybutan-2-one 4-phosphate. D-Ribulose 5-phosphate <=> L-3,4-Dihydroxybutan-2-one 4-phosphate + Formate (R07281, EC 4.1.99.12). Catalysed by 3,4-dihydroxy 2-butanone 4-phosphate synthase: Sbal678_0142; 3,4-dihydroxy 2-butanone 4-phosphate synthase / GTP cyclohydrolase II: Sbal678_3308.
(6) 5-Amino-6-(1-D-ribitylamino)uracil + L-3,4-Dihydroxybutan-2-one 4-phosphate => 6,7-Dimethyl-8-(D-ribityl)lumazine. 5-Amino-6-(1-D-ribitylamino)uracil + L-3,4-Dihydroxybutan-2-one 4-phosphate <=> 6,7-Dimethyl-8-(D-ribityl)lumazine + 2 H2O + Orthophosphate (R04457, EC 2.5.1.78). Catalysed by 6,7-dimethyl-8-ribityllumazine synthase: Sbal678_3307.
(7) 6,7-Dimethyl-8-(D-ribityl)lumazine => Riboflavin. 2 6,7-Dimethyl-8-(D-ribityl)lumazine <=> Riboflavin + 5-Amino-6-(1-D-ribitylamino)uracil (R00066, EC 2.5.1.9). Catalysed by riboflavin synthase: Sbal678_2335, Sbal678_3309.
(8) Riboflavin => FMN. ATP + Riboflavin <=> ADP + FMN (R00549, EC 2.7.1.26). Catalysed by riboflavin kinase / FMN adenylyltransferase: Sbal678_1183.
(9) FMN => FAD. ATP + FMN <=> Diphosphate + FAD (R00161, EC 2.7.7.2). Catalysed by riboflavin kinase / FMN adenylyltransferase: Sbal678_1183.

## Menaquinone biosynthesis, chorismate (+ polyprenyl-PP) => menaquinol (module M00116, complete in this genome)
(1) Chorismate <=> Isochorismate (R01717, EC 5.4.4.2). Catalysed by menaquinone-specific isochorismate synthase: Sbal678_4480.
(2) Isochorismate => 2-Succinyl-5-enolpyruvyl-6-hydroxy-3-cyclohexene-1-carboxylate. Isochorismate + 2-Oxoglutarate <=> 2-Succinyl-5-enolpyruvyl-6-hydroxy-3-cyclohexene-1-carboxylate + CO2 (R08165, EC 2.2.1.9). Catalysed by 2-succinyl-5-enolpyruvyl-6-hydroxy-3-cyclohexene-1-carboxylate synthase: Sbal678_4321.
(3) 2-Succinyl-5-enolpyruvyl-6-hydroxy-3-cyclohexene-1-carboxylate => (1R,6R)-6-Hydroxy-2-succinylcyclohexa-2,4-diene-1-carboxylate. 2-Succinyl-5-enolpyruvyl-6-hydroxy-3-cyclohexene-1-carboxylate <=> (1R,6R)-6-Hydroxy-2-succinylcyclohexa-2,4-diene-1-carboxylate + Pyruvate (R08166, EC 4.2.99.20). Catalysed by 2-succinyl-6-hydroxy-2,4-cyclohexadiene-1-carboxylate synthase: Sbal678_4322.
(4) (1R,6R)-6-Hydroxy-2-succinylcyclohexa-2,4-diene-1-carboxylate => 2-Succinylbenzoate. 2-Succinylbenzoate + H2O <=> (1R,6R)-6-Hydroxy-2-succinylcyclohexa-2,4-diene-1-carboxylate (R04031, EC 4.2.1.113). Catalysed by o-succinylbenzoate synthase: Sbal678_4323.
(5) 2-Succinylbenzoate => 2-Succinylbenzoyl-CoA. ATP + 2-Succinylbenzoate + CoA <=> AMP + Diphosphate + 2-Succinylbenzoyl-CoA (R04030, EC 6.2.1.26). Catalysed by o-succinylbenzoate---CoA ligase: Sbal678_4324.
(6) 2-Succinylbenzoyl-CoA => 1,4-Dihydroxy-2-naphthoyl-CoA. 2-Succinylbenzoyl-CoA <=> 1,4-Dihydroxy-2-naphthoyl-CoA + H2O (R07263, EC 4.1.3.36). Catalysed by naphthoate synthase: Sbal678_4529.
(7) 1,4-Dihydroxy-2-naphthoyl-CoA => 1,4-Dihydroxy-2-naphthoate. 1,4-Dihydroxy-2-naphthoyl-CoA + H2O <=> 1,4-Dihydroxy-2-naphthoate + CoA (R07262, EC 3.1.2.28). Catalysed by 1,4-dihydroxy-2-naphthoyl-CoA hydrolase: Sbal678_3616.
(8) 1,4-Dihydroxy-2-naphthoate + all-trans-Polyprenyl diphosphate => Demethylmenaquinol. all-trans-Polyprenyl diphosphate + 1,4-Dihydroxy-2-naphthoate <=> Demethylmenaquinol + Diphosphate + CO2 (R10757, EC 2.5.1.74). Catalysed by 1,4-dihydroxy-2-naphthoate polyprenyltransferase: Sbal678_2973.
(9) Demethylmenaquinol => Menaquinol. Demethylmenaquinol + S-Adenosyl-L-methionine <=> Menaquinol + S-Adenosyl-L-homocysteine (R09736, EC 2.1.1.163). Catalysed by demethylmenaquinone methyltransferase / 2-methoxy-6-polyprenyl-1,4-benzoquinol methylase: Sbal678_0440.

## Ubiquinone biosynthesis, prokaryotes, chorismate (+ polyprenyl-PP) => ubiquinol (module M00117, complete in this genome)
(1) Chorismate <=> 4-Hydroxybenzoate. 4-Hydroxybenzoate + Pyruvate <=> Chorismate (R01302, EC 4.1.3.40). Catalysed by chorismate lyase: Sbal678_0133.
(2) 4-Hydroxybenzoate + all-trans-Polyprenyl diphosphate => 4-Hydroxy-3-polyprenylbenzoate. all-trans-Polyprenyl diphosphate + 4-Hydroxybenzoate <=> 4-Hydroxy-3-polyprenylbenzoate + Diphosphate (R05000, EC 2.5.1.39). Catalysed by 4-hydroxybenzoate polyprenyltransferase: Sbal678_4044.
(3) 4-Hydroxy-3-polyprenylbenzoate => 2-Polyprenylphenol. 2-Polyprenylphenol + CO2 <=> 4-Hydroxy-3-polyprenylbenzoate (R04985, EC 4.1.1.98). Catalysed by 4-hydroxy-3-polyprenylbenzoate decarboxylase: Sbal678_4016; flavin prenyltransferase: Sbal678_3741.
(4) 2-Polyprenylphenol => 2-Polyprenyl-6-hydroxyphenol. 2-Polyprenylphenol + NADPH + H+ + Oxygen <=> 2-Polyprenyl-6-hydroxyphenol + NADP+ + H2O (R08768, EC 1.14.13.240). Catalysed by 2-polyprenylphenol 6-hydroxylase: Sbal678_3832.
(5) 2-Polyprenyl-6-hydroxyphenol => 2-Polyprenyl-6-methoxyphenol. 2-Polyprenyl-6-hydroxyphenol + S-Adenosyl-L-methionine <=> 2-Polyprenyl-6-methoxyphenol + S-Adenosyl-L-homocysteine (R08769, EC 2.1.1.222). Catalysed by 2-polyprenyl-6-hydroxyphenyl methylase / 3-demethylubiquinone-9 3-methyltransferase: Sbal678_2405.
(6) 2-Polyprenyl-6-methoxyphenol => 2-Methoxy-6-all-trans-polyprenyl-1,4-benzoquinol. 2-Polyprenyl-6-methoxyphenol + Oxygen <=> 2-Methoxy-6-all-trans-polyprenyl-1,4-benzoquinol + H2O (R12658, EC 1.14.13.-). Catalysed by 2-octaprenyl-6-methoxyphenol hydroxylase: Sbal678_3833.
(7) 2-Methoxy-6-all-trans-polyprenyl-1,4-benzoquinol => 5-Methoxy-2-methyl-3-(all-trans-polyprenyl)benzene-1,4-diol. S-Adenosyl-L-methionine + 2-Methoxy-6-all-trans-polyprenyl-1,4-benzoquinol <=> S-Adenosyl-L-homocysteine + 5-Methoxy-2-methyl-3-(all-trans-polyprenyl)benzene-1,4-diol (R09737, EC 2.1.1.201). Catalysed by demethylmenaquinone methyltransferase / 2-methoxy-6-polyprenyl-1,4-benzoquinol methylase: Sbal678_0440.
(8) 5-Methoxy-2-methyl-3-(all-trans-polyprenyl)benzene-1,4-diol => 3-Demethylubiquinol. 5-Methoxy-2-methyl-3-(all-trans-polyprenyl)benzene-1,4-diol + Reduced acceptor + Oxygen <=> 3-Demethylubiquinol + Acceptor + H2O (R12067, EC 1.14.99.60). Catalysed by 3-demethoxyubiquinol 3-hydroxylase: Sbal678_3452.
(9) 3-Demethylubiquinol => Ubiquinol. S-Adenosyl-L-methionine + 3-Demethylubiquinol <=> S-Adenosyl-L-homocysteine + Ubiquinol (R12657, EC 2.1.1.64). Catalysed by 2-polyprenyl-6-hydroxyphenyl methylase / 3-demethylubiquinone-9 3-methyltransferase: Sbal678_2405.

## Thiamine biosynthesis, prokaryotes, AIR (+ DXP/tyrosine) => TMP/TPP (module M00127, complete in this genome)
(1) Sulfur-carrier protein => Adenylyl-[sulfur-carrier protein]. Sulfur-carrier protein + ATP <=> Adenylyl-[sulfur-carrier protein] + Diphosphate (R07459, EC 2.7.7.73). Catalysed by sulfur carrier protein ThiS adenylyltransferase: Sbal678_2438.
(2) Adenylyl-[sulfur-carrier protein] => Thiocarboxy-[sulfur-carrier protein]. [Enzyme]-S-sulfanylcysteine + Adenylyl-[sulfur-carrier protein] + Reduced acceptor <=> AMP + Thiocarboxy-[sulfur-carrier protein] + [Enzyme]-cysteine + Acceptor (R07461, EC 2.8.1.4). Catalysed by tRNA uracil 4-sulfurtransferase: Sbal678_1421.
(3) New starting compound: L-Tyrosine => Iminoglycine. L-Tyrosine + S-Adenosyl-L-methionine + Reduced acceptor <=> Iminoglycine + 4-Cresol + 5'-Deoxyadenosine + L-Methionine + Acceptor (R10246, EC 4.1.99.19). Catalysed by 2-iminoacetate synthase: Sbal678_2435.
(4) 1-Deoxy-D-xylulose 5-phosphate + Iminoglycine + Thiocarboxy-[sulfur-carrier protein] => 2-[(2R,5Z)-2-Carboxy-4-methylthiazol-5(2H)-ylidene]ethyl phosphate. 1-Deoxy-D-xylulose 5-phosphate + Iminoglycine + Thiocarboxy-[sulfur-carrier protein] <=> 2-[(2R,5Z)-2-Carboxy-4-methylthiazol-5(2H)-ylidene]ethyl phosphate + Sulfur-carrier protein + 2 H2O (R10247, EC 2.8.1.10). Catalysed by thiazole synthase: Sbal678_2436.
(5) 2-[(2R,5Z)-2-Carboxy-4-methylthiazol-5(2H)-ylidene]ethyl phosphate => 2-(2-Carboxy-4-methylthiazol-5-yl)ethyl phosphate. Reaction R09977. No gene is listed for this step.
(6) New starting compound: Aminoimidazole ribotide => 4-Amino-2-methyl-5-(phosphooxymethyl)pyrimidine. Aminoimidazole ribotide + S-Adenosyl-L-methionine <=> 4-Amino-2-methyl-5-(phosphooxymethyl)pyrimidine + 5'-Deoxyadenosine + L-Methionine + Formate + CO (R03472, EC 4.1.99.17). Catalysed by phosphomethylpyrimidine synthase: Sbal678_2440.
(7) 4-Amino-2-methyl-5-(phosphooxymethyl)pyrimidine => 4-Amino-5-hydroxymethyl-2-methylpyrimidine diphosphate. ATP + 4-Amino-2-methyl-5-(phosphooxymethyl)pyrimidine <=> ADP + 4-Amino-5-hydroxymethyl-2-methylpyrimidine diphosphate (R04509, EC 2.7.4.7). Catalysed by hydroxymethylpyrimidine kinase / phosphomethylpyrimidine kinase / thiamine-phosphate diphosphorylase: Sbal678_2439.
(8) 4-Amino-5-hydroxymethyl-2-methylpyrimidine diphosphate + 2-(2-Carboxy-4-methylthiazol-5-yl)ethyl phosphate => Thiamin monophosphate. 4-Amino-5-hydroxymethyl-2-methylpyrimidine diphosphate + 2-(2-Carboxy-4-methylthiazol-5-yl)ethyl phosphate <=> Thiamin monophosphate + Diphosphate + CO2 (R10712, EC 2.5.1.3). Catalysed by hydroxymethylpyrimidine kinase / phosphomethylpyrimidine kinase / thiamine-phosphate diphosphorylase: Sbal678_2439.
(9) Thiamin monophosphate => Thiamin diphosphate. ATP + Thiamin monophosphate <=> ADP + Thiamin diphosphate (R00617, EC 2.7.4.16). Catalysed by thiamine-monophosphate kinase: Sbal678_3305.

## Ubiquinone biosynthesis, O2-independent, prokaryotes, chorismate (+ polyprenyl-PP) => ubiquinol (module M00989, complete in this genome)
(1) Chorismate <=> 4-Hydroxybenzoate. Reaction R01302 (Sbal678_0133), as in step 1 of module M00117.
(2) 4-Hydroxybenzoate + all-trans-Polyprenyl diphosphate => 4-Hydroxy-3-polyprenylbenzoate. Reaction R05000 (Sbal678_4044), as in step 2 of module M00117.
(3) 4-Hydroxy-3-polyprenylbenzoate => 2-Polyprenylphenol. Reaction R04985 (Sbal678_4016, Sbal678_3741), as in step 3 of module M00117.
(4) 2-Polyprenylphenol => 2-Polyprenyl-6-hydroxyphenol. 2-Polyprenylphenol + Prephenate + Acceptor <=> 2-Polyprenyl-6-hydroxyphenol + Phenylpyruvate + CO2 + Reduced acceptor (R13439, EC 1.97.1.15). Catalysed by 2-(all-trans-polyprenyl)phenol 6-hydroxylase (prephenate) UbiU: Sbal678_3347; 2-(all-trans-polyprenyl)phenol 6-hydroxylase (prephenate) UbiV: Sbal678_3348.
(5) 2-Polyprenyl-6-hydroxyphenol => 2-Polyprenyl-6-methoxyphenol. Reaction R08769 (Sbal678_2405), as in step 5 of module M00117.
(6) 2-Polyprenyl-6-methoxyphenol => 2-Methoxy-6-all-trans-polyprenyl-1,4-benzoquinol. 2-Polyprenyl-6-methoxyphenol + Prephenate + Acceptor <=> 2-Methoxy-6-all-trans-polyprenyl-1,4-benzoquinol + Phenylpyruvate + CO2 + Reduced acceptor (R13440, EC 1.97.1.15). Catalysed by 2-(all-trans-polyprenyl)phenol 6-hydroxylase (prephenate) UbiU: Sbal678_3347; 2-(all-trans-polyprenyl)phenol 6-hydroxylase (prephenate) UbiV: Sbal678_3348.
(7) 2-Methoxy-6-all-trans-polyprenyl-1,4-benzoquinol => 5-Methoxy-2-methyl-3-(all-trans-polyprenyl)benzene-1,4-diol. Reaction R09737 (Sbal678_0440), as in step 7 of module M00117.
(8) 5-Methoxy-2-methyl-3-(all-trans-polyprenyl)benzene-1,4-diol => 3-Demethylubiquinol. 5-Methoxy-2-methyl-3-(all-trans-polyprenyl)benzene-1,4-diol + Prephenate + Acceptor <=> 3-Demethylubiquinol + Phenylpyruvate + CO2 + Reduced acceptor (R13441, EC 1.97.1.15). Catalysed by 2-(all-trans-polyprenyl)phenol 6-hydroxylase (prephenate) UbiU: Sbal678_3347; 2-(all-trans-polyprenyl)phenol 6-hydroxylase (prephenate) UbiV: Sbal678_3348.
(9) 3-Demethylubiquinol => Ubiquinol. Reaction R12657 (Sbal678_2405), as in step 9 of module M00117.

## Tetrahydrofolate biosynthesis, GTP => THF (module M00126, complete in this genome)
(1) GTP => Formamidopyrimidine nucleoside triphosphate. GTP + H2O <=> Formamidopyrimidine nucleoside triphosphate (R00428, EC 3.5.4.16). Catalysed by GTP cyclohydrolase IA: Sbal678_0391.
(2) Formamidopyrimidine nucleoside triphosphate => 2,5-Diaminopyrimidine nucleoside triphosphate. Formamidopyrimidine nucleoside triphosphate + H2O <=> 2,5-Diaminopyrimidine nucleoside triphosphate + Formate (R05046, EC 3.5.4.16). Catalysed by GTP cyclohydrolase IA: Sbal678_0391.
(3) 2,5-Diaminopyrimidine nucleoside triphosphate <=> 2,5-Diamino-6-(5'-triphosphoryl-3',4'-trihydroxy-2'-oxopentyl)-amino-4-oxopyrimidine (R05048, EC 3.5.4.16). Catalysed by GTP cyclohydrolase IA: Sbal678_0391.
(4) 2,5-Diamino-6-(5'-triphosphoryl-3',4'-trihydroxy-2'-oxopentyl)-amino-4-oxopyrimidine => 7,8-Dihydroneopterin 3'-triphosphate. 7,8-Dihydroneopterin 3'-triphosphate + H2O <=> 2,5-Diamino-6-(5'-triphosphoryl-3',4'-trihydroxy-2'-oxopentyl)-amino-4-oxopyrimidine (R04639, EC 3.5.4.16). Catalysed by GTP cyclohydrolase IA: Sbal678_0391.
(5) 7,8-Dihydroneopterin 3'-triphosphate => Dihydroneopterin phosphate. Reaction R04638. No gene is listed for this step.
(6) Dihydroneopterin phosphate => 7,8-Dihydroneopterin. Reaction R04621. No gene is listed for this step.
- Alternative to steps 5-6: 7,8-Dihydroneopterin 3'-triphosphate => 7,8-Dihydroneopterin. 7,8-Dihydroneopterin 3'-triphosphate + 3 H2O <=> 7,8-Dihydroneopterin + 3 Orthophosphate (R04620, EC 3.1.3.1). Catalysed by alkaline phosphatase: Sbal678_0711, Sbal678_0712, Sbal678_0864; alkaline phosphatase D: Sbal678_3807.
(7) 7,8-Dihydroneopterin => 6-(Hydroxymethyl)-7,8-dihydropterin. 7,8-Dihydroneopterin <=> Glycolaldehyde + 6-(Hydroxymethyl)-7,8-dihydropterin (R03504, EC 4.1.2.25). Catalysed by 7,8-dihydroneopterin aldolase/epimerase/oxygenase: Sbal678_1257.
(8) 6-(Hydroxymethyl)-7,8-dihydropterin => 6-Hydroxymethyl-7,8-dihydropterin diphosphate. ATP + 6-(Hydroxymethyl)-7,8-dihydropterin <=> AMP + 6-Hydroxymethyl-7,8-dihydropterin diphosphate (R03503, EC 2.7.6.3). Catalysed by 2-amino-4-hydroxy-6-hydroxymethyldihydropteridine diphosphokinase: Sbal678_0903, Sbal678_1258.
(9) From the product of step 7: 6-(Hydroxymethyl)-7,8-dihydropterin => Dihydropteroate. 6-(Hydroxymethyl)-7,8-dihydropterin + 4-Aminobenzoate <=> Dihydropteroate + H2O (R03066, EC 2.5.1.15). Catalysed by dihydropteroate synthase: Sbal678_3438.
(10) From the product of step 8: 6-Hydroxymethyl-7,8-dihydropterin diphosphate => Dihydropteroate. 6-Hydroxymethyl-7,8-dihydropterin diphosphate + 4-Aminobenzoate <=> Diphosphate + Dihydropteroate (R03067, EC 2.5.1.15). Catalysed by dihydropteroate synthase: Sbal678_3438.
(11) Dihydropteroate => Dihydrofolate. ATP + Dihydropteroate + L-Glutamate <=> ADP + Orthophosphate + Dihydrofolate (R02237, EC 6.3.2.12, 6.3.2.17). Catalysed by dihydrofolate synthase / folylpolyglutamate synthase: Sbal678_2844.
(12) Dihydrofolate <=> Tetrahydrofolate. Tetrahydrofolate + NAD+ <=> Dihydrofolate + NADH + H+ (R00936, EC 1.5.1.3). Catalysed by dihydrofolate reductase: Sbal678_1101. Alternatively: Tetrahydrofolate + NADP+ <=> Dihydrofolate + NADPH + H+ (R00939, EC 1.5.1.3). Catalysed by dihydrofolate reductase: Sbal678_1101.

## Pyridoxal phosphate biosynthesis, erythrose-4P => pyridoxal-P (module M00124, complete in this genome)
(1) D-Erythrose 4-phosphate <=> 4-Phospho-D-erythronate. D-Erythrose 4-phosphate + NAD+ + H2O <=> 4-Phospho-D-erythronate + NADH + H+ (R01825, EC 1.2.1.72). Catalysed by D-erythrose 4-phosphate dehydrogenase: Sbal678_3681.
(2) 4-Phospho-D-erythronate <=> 2-Oxo-3-hydroxy-4-phosphobutanoate. 4-Phospho-D-erythronate + NAD+ <=> 2-Oxo-3-hydroxy-4-phosphobutanoate + NADH + H+ (R04210, EC 1.1.1.290). Catalysed by erythronate-4-phosphate dehydrogenase: Sbal678_2848.
(3) 2-Oxo-3-hydroxy-4-phosphobutanoate <=> O-Phospho-4-hydroxy-L-threonine. O-Phospho-4-hydroxy-L-threonine + 2-Oxoglutarate <=> 2-Oxo-3-hydroxy-4-phosphobutanoate + L-Glutamate (R05085, EC 2.6.1.52). Catalysed by phosphoserine aminotransferase: Sbal678_2403.
(4) O-Phospho-4-hydroxy-L-threonine => 2-Amino-3-oxo-4-phosphonooxybutyrate. O-Phospho-4-hydroxy-L-threonine + NAD+ <=> 2-Amino-3-oxo-4-phosphonooxybutyrate + NADH + H+ (R05681, EC 1.1.1.262). Catalysed by 4-hydroxythreonine-4-phosphate dehydrogenase: Sbal678_1107.
